Path2Models BMID000000140663: Arachidonic acid metabolism
Organism: Mycobacterium tuberculosis H37Rv
1 reaction and 2 genes.
The model assigns no subsystems; reactions are grouped by the KEGG pathway of their KEGG reaction, so a group may be only a fragment of its pathway. Arrows are two-way because the pipeline did not curate directions.

- H(+) + an L-amino acid + leukotriene C4 <=> 5-L-glutamyl amino acid + leukotriene D4 in the intracellular. (5-Glutamyl)-peptide:amino-acid 5-glutamyltransferase (EC 2.3.2.2), encoded by ggtA [Rv0773c] or ggtB [Rv2394].

Genes: ggtA, ggtB